Starch and sucrose metabolism in Enterococcus faecalis B1623
Subsystem of AGORA2 Enterococcus faecalis B1623, a genome-scale metabolic model of Enterococcus faecalis B1623, version 2.01. It holds 10 reactions and 12 genes.

1. 1,4-beta-D-Glucan glucohydrolase, EC 3.2.1.21
   cellobiose + Water -> 2 D-glucose  (cytosol)
   Genes: S9C_RS11160 or S9C_RS12325 or S9C_RS12300 or S9C_RS14075

2. beta-glucosidase (methyl-alpha-D-glucoside), EC 3.2.1.21
   Water + alpha-Methyl-D-glucoside <-> D-glucose + methanol  (cytosol)
   Genes: S9C_RS12300 or S9C_RS11160 or S9C_RS12325 or S9C_RS14075

3. beta-glucosidase, EC 3.2.1.21
   Water + beta-Methylglucoside <-> D-glucose + methanol  (cytosol)
   Genes: S9C_RS14075 or S9C_RS12300 or S9C_RS11160 or S9C_RS12325

4. Maltose phosphorylase, EC 2.4.1.8
   Maltose + hydrogenphosphate <-> beta D-Glucose 1-phosphate + D-glucose  (cytosol)
   Genes: unknown gene and S9C_RS10855

5. alpha,alpha-Trehalose:orthophosphate beta-D-glucosyltransferase, EC 2.4.1.64
   hydrogenphosphate + Trehalose <-> beta D-Glucose 1-phosphate + D-glucose  (cytosol)
   Genes: S9C_RS10855 and unknown gene

6. beta-fructofuranosidase, EC 3.2.1.26
   Water + Sucrose 6-phosphate -> D-Fructose + D-Glucose 6-phosphate  (cytosol)

7. trehalose 6-phosphate:phosphate b-D-glucosyltransferase, EC 2.4.1.216
   hydrogenphosphate + alpha,alpha-Trehalose 6-phosphate <-> D-Glucose 1-phosphate + D-Glucose 6-phosphate  (cytosol)
   Genes: S9C_RS05695

8. Alpha-Glucosidase, EC 3.2.1.20
   Water + Maltose -> 2 D-glucose  (cytosol)
   Genes: S9C_RS12850 or S9C_RS15095

9. maltose-6-phosphate hydrolase, EC 3.2.1.122
   Water + Maltose 6-phosphate -> D-Glucose 6-phosphate + D-glucose  (cytosol)

10. maltose O-acetyltransferase, EC 2.3.1.79
   Acetyl-CoA + Maltose <-> Acetyl-maltose + Coenzyme A  (cytosol)
   Genes: S9C_RS04750 or S9C_RS11460 or S9C_RS04570 or S9C_RS07455

Genes: S9C_RS11160, S9C_RS12325, S9C_RS12300, S9C_RS14075, S9C_RS12850, S9C_RS15095, S9C_RS04750, S9C_RS11460, S9C_RS04570, S9C_RS07455, S9C_RS10855, S9C_RS05695